Cardiolipin Biosynthesis CL(18:0/18:1(9Z)/16:1(9Z)/20:5(5Z,8Z,11Z,14Z,17Z)) (SMP0289883)

Organism: Mus musculus
Category: Metabolite Pathway / Metabolic

Summary
Cardiolipin (CL) is an important component of the inner mitochondrial membrane where it constitutes about 20% of the total lipid composition. It is essential for the optimal function of numerous enzymes that are involved in mitochondrial energy metabolism (Wikipedia). Cardiolipin biosynthesis occurs mainly in the mitochondria, but there also exists an alternative synthesis route for CDP-diacylglycerol that takes place in the endoplasmic reticulum. This second route may supplement this pathway. All membrane-localized enzymes are coloured dark green in the image. First, dihydroxyacetone phosphate (or glycerone phosphate) from glycolysis is used by the cytosolic enzyme glycerol-3-phosphate dehydrogenase [NAD(+)] to synthesize sn-glycerol 3-phosphate. Second, the mitochondrial outer membrane enzyme glycerol-3-phosphate acyltransferase esterifies an acyl-group to the sn-1 position of sn-glycerol 3-phosphate to form 1-acyl-sn-glycerol 3-phosphate (lysophosphatidic acid or LPA). Third, the enzyme 1-acyl-sn-glycerol-3-phosphate acyltransferase converts LPA into phosphatidic acid (PA or 1,2-diacyl-sn-glycerol 3-phosphate) by esterifying an acyl-group to the sn-2 position of the glycerol backbone. PA is then transferred to the inner mitochondrial membrane to continue cardiolipin synthesis. Fourth, magnesium-dependent phosphatidate cytidylyltransferase catalyzes the conversion of PA into CDP-diacylglycerol. Fifth, CDP-diacylglycerol--glycerol-3-phosphate 3-phosphatidyltransferase synthesizes phosphatidylglycerophosphate (PGP). Sixth, phosphatidylglycerophosphatase and protein-tyrosine phosphatase dephosphorylates PGP to form phosphatidylglycerol (PG). Last, cardiolipin synthase catalyzes the synthesis of cardiolipin by transferring a phosphatidyl group from a second CDP-diacylglycerol to PG. It requires a divalent metal cation cofactor.

Proteins
Glycerol-3-phosphate dehydrogenase [NAD(+)], cytoplasmic (Gpd1, P13707); Glycerol-3-phosphate dehydrogenase [NAD(+)], cytoplasmic (Gpd1, Q5DTS5); 1-Acyl-sn-glycerol-3-phosphate acyltransferase epsilon (Agpat5, Q9D1E8); 1-acyl-sn-glycerol-3-phosphate acyltransferase epsilon (Agpat5, Q8CGN6); Phosphatidate cytidylyltransferase 2 (Cds2, Q99L43); Phosphatidate cytidylyltransferase 2 (Cds2, Q6NSU1); CDP-diacylglycerol--glycerol-3-phosphate 3-phosphatidyltransferase, mitochondrial (Pgs1, Q8BHF7); CDP-diacylglycerol--glycerol-3-phosphate 3-phosphatidyltransferase, mitochondrial (Pgs1, Q8R4R7); Phosphatidylglycerophosphatase and protein-tyrosine phosphatase 1 (Ptpmt1, Q66GT5); Phosphatidylglycerophosphatase and protein-tyrosine phosphatase 1 (Ptpmt1, Q9D622); Glycerol-3-phosphate acyltransferase; Cardiolipin synthase

Genes in the diagram
Gpam, Crls1

Metabolites
CDP-DG(16:1(9Z)/20:5(5Z,8Z,11Z,14Z,17Z)); CDP-DG(18:0/18:1(9Z)); Coenzyme A; Cytidine monophosphate; Cytidine triphosphate; Dihydroxyacetone phosphate; Glycerol 3-phosphate; Heptadecanoyl-CoA; Hydrogen Ion; LysoPA(18:0/0:0); NAD; NADH; Oleoyl-CoA; PA(18:0/18:1(9Z)); PG(16:0/16:0); PGP(18:0/18:1(9Z)); Phosphate; Pyrophosphate; Water

Reactions among these elements
1. Dihydroxyacetone phosphate + NADH => Glycerol 3-phosphate + NAD; catalyst: Glycerol-3-phosphate dehydrogenase [NAD(+)], cytoplasmic (Gpd1)
2. LysoPA(18:0/0:0) + Oleoyl-CoA => PA(18:0/18:1(9Z)) + Coenzyme A; catalyst: 1-Acyl-sn-glycerol-3-phosphate acyltransferase epsilon (Agpat5)
3. Cytidine triphosphate + PA(18:0/18:1(9Z)) => Pyrophosphate + CDP-DG(18:0/18:1(9Z)); catalyst: Phosphatidate cytidylyltransferase 2 (Cds2)
4. CDP-DG(18:0/18:1(9Z)) + Glycerol 3-phosphate => PGP(18:0/18:1(9Z)) + Cytidine monophosphate; catalyst: CDP-diacylglycerol--glycerol-3-phosphate 3-phosphatidyltransferase, mitochondrial (Pgs1)

References
PMID 3027100, PMID 3755721, PMID 3015943, PMID 1721057, PMID 16682971, PMID 16141072